One subsystem of KBase model GCF_000830005.1, a genome-scale metabolic model of Streptomyces vietnamensis: 3 reactions and 5 genes.
The model file names no subsystems; reactions are grouped by the subsystem or pathway that their identifiers have in BiGG, VMH, KEGG or MetaCyc, so a group may be only a fragment of its pathway.

reaction | equation | compartment | EC | gene rule | PMID
(R)-3-Hydroxybutanoate:NAD+ oxidoreductase | NAD + (R)-3-Hydroxybutanoate <-> NADH + H+ + Acetoacetate | cytosol | 1.1.1.30 | SVTN_RS28720 and SVTN_RS04660 | -
succinyl-CoA:acetoacetate CoA-transferase | Succinyl-CoA + Acetoacetate <-> Succinate + Acetoacetyl-CoA | cytosol | 2.8.3.5 | SVTN_RS37065 or SVTN_RS37060 | -
(S)-3-hydroxy-3-methylglutaryl-CoA acetoacetate-lyase (acetyl-CoA-forming) | HMG-CoA <-> Acetyl-CoA + Acetoacetate | cytosol | 4.1.3.4 | SVTN_RS13735 | -

Subsystem: Synthesis and degradation of ketone bodies